model1 (rafaefarrukh/BSc_Thesis): Membrane bioenergetics
Organism: an organism or community that the file does not name
5 reactions and 14 genes.
The model file names no subsystems; reactions are grouped by the subsystem or pathway that their identifiers have in BiGG, VMH, KEGG or MetaCyc, so a group may be only a fragment of its pathway.

- FMN C17H19N4O9P + H+ + NADPH → Flavin mononucleotide reduced C17H21N4O9P + NADP+ in the cytosol. FMN reductase  NADPH dependent, encoded by MPDKNC_01537. MetaNetX MNXR99608.
- Farnesyl diphosphate + H2O + Protoheme → Heme O C49H56FeN4O5 + Diphosphate in the cytosol. Heme O synthase (EC 2.5.1.-), encoded by MPDKNC_01897. Rhea 28070, 28071; KEGG R07411; MetaNetX MNXR100596.
- 2 H+ [cytosol] + Menaquinol 7 [cytosol] + 0.5 O2 [cytosol] → H2O [cytosol] + 2 H+ [extracellular space] + Menaquinone 7 [cytosol]. Menaquinol oxidase  71 protons, encoded by MPDKNC_01559 or MPDKNC_01861 or (MPDKNC_01862 and MPDKNC_01903) or (MPDKNC_03349 and MPDKNC_03350). MetaNetX MNXR97037.
- H+ + Menaquinone 7 + NADH → Menaquinol 7 + NAD+ in the cytosol. NADH dehydrogenase  Menaquinone 7  no proton, encoded by MPDKNC_03467 or MPDKNC_03473. Rhea 35559, 35560; MetaNetX MNXR101871.
- 4 H+ [cytosol] + Menaquinol 7 [cytosol] + 0.5 O2 [cytosol] → H2O [cytosol] + 4 H+ [extracellular space] + Menaquinone 7 [cytosol]. Menauinol oxidase  72 protons, encoded by MPDKNC_03771 and MPDKNC_03772 and MPDKNC_03773 and MPDKNC_03774. MetaNetX MNXR97038.

Genes: MPDKNC_01559, MPDKNC_01861, MPDKNC_01862, MPDKNC_01903, MPDKNC_03349, MPDKNC_03350, MPDKNC_03771, MPDKNC_03772, MPDKNC_03773, MPDKNC_03774, MPDKNC_01537, MPDKNC_01897, MPDKNC_03467, MPDKNC_03473